beta-Alanine metabolism - Bacillus pumilus SH-B9
KEGG pathway bpus00410
Organism: Bacillus pumilus SH-B9 (Prokaryotes > Bacteria > Bacilli > Bacillus)
Derived from the reference map by orthology, which does not show that the pathway is active here.
Class: Metabolism > Metabolism of other amino acids

[Reactions]
3-Oxopropanoate => Acetyl-CoA. 3-Oxopropanoate + CoA + NAD+ <=> Acetyl-CoA + CO2 + NADH + H+ (R00705, EC 1.2.1.18, 1.2.1.27). Catalysed by malonate-semialdehyde dehydrogenase (acetylating) / methylmalonate-semialdehyde dehydrogenase: UP12_08990.
3-Oxopropanoate => Acetyl-CoA. 3-Oxopropanoate + CoA + NADP+ <=> Acetyl-CoA + CO2 + NADPH + H+ (R00706, EC 1.2.1.18). Catalysed by malonate-semialdehyde dehydrogenase (acetylating) / methylmalonate-semialdehyde dehydrogenase: UP12_08990.
beta-Alanine <=> 3-Oxopropanoate. beta-Alanine + 2-Oxoglutarate <=> 3-Oxopropanoate + L-Glutamate (R00908, EC 2.6.1.19). Catalysed by 4-aminobutyrate aminotransferase / (S)-3-amino-2-methylpropionate transaminase / 5-aminovalerate transaminase: UP12_02170.
beta-Alanine => Pantothenate. ATP + (R)-Pantoate + beta-Alanine <=> AMP + Diphosphate + Pantothenate (R02473, EC 6.3.2.1). Catalysed by pantoate--beta-alanine ligase: UP12_10050.
L-Aspartate => beta-Alanine. L-Aspartate <=> beta-Alanine + CO2 (R00489, EC 4.1.1.11). Catalysed by aspartate 1-decarboxylase: UP12_10045.
3-Aminopropanal => beta-Alanine. 3-Aminopropanal + NAD+ + H2O <=> beta-Alanine + NADH + H+ (R00904, EC 1.2.1.3). Catalysed by aldehyde dehydrogenase (NAD+): UP12_17720, UP12_09105, UP12_09505.
4-Aminobutyraldehyde => 4-Aminobutanoate. 4-Aminobutyraldehyde + NAD+ + H2O <=> 4-Aminobutanoate + NADH + H+ (R02549, EC 1.2.1.3). Catalysed by aldehyde dehydrogenase (NAD+): UP12_17720, UP12_09105, UP12_09505.

[Compounds on the reference map, across all species]
Acetyl-CoA; L-Aspartate; Malonyl-CoA; beta-Alanine; Propanoyl-CoA; Uracil; L-Histidine; 3-Oxopropanoate; Spermidine; 4-Aminobutanoate; Malonate; Carnosine; 5,6-Dihydrouracil; 4-Aminobutyraldehyde; Spermine; Propynoate; Pantothenate; Propenoyl-CoA; 1,3-Diaminopropane; 3-Hydroxypropanoate; N-Acetyl-beta-alanine; beta-Alanyl-N(pi)-methyl-L-histidine; beta-Alanyl-CoA; 3-Ureidopropionate; D-4'-Phosphopantothenate; Quinolinate; beta-Alanyl-L-arginine; beta-Alanyl-L-lysine; 3-Aminopropanal; 3-Hydroxypropionyl-CoA; beta-Nitropropanoate; 3-Aminopropiononitrile

[Related pathways]
Fatty acid biosynthesis; Pyrimidine metabolism; Alanine, aspartate and glutamate metabolism; Arginine and proline metabolism; Cyanoamino acid metabolism; Propanoate metabolism; Pantothenate and CoA biosynthesis
